# Carbon metabolism - Pseudochrobactrum algeriensis
KEGG pathway pscq01200
Organism: Pseudochrobactrum algeriensis (Prokaryotes > Bacteria > Alphaproteobacteria > Pseudochrobactrum)
The steps and any description are KEGG's general ones. This genome's genes are matched to them by orthology.
Only part of this genome's gene assignments is listed here.
Class: Pathway map

Carbon metabolism is the most basic aspect of life. This map presents an overall view of central carbon metabolism, where the number of carbons is shown for each compound denoted by a circle, excluding a cofactor (CoA, CoM, THF, or THMPT) that is replaced by an asterisk. The map contains carbon utilization pathways of glycolysis (map00010), pentose phosphate pathway (map00030), and citrate cycle (map00020), and six known carbon fixation pathways (map00710 and map00720) as well as some pathways of methane metabolism (map00680). The six carbon fixation pathways are: (1) reductive pentose phosphate cycle (Calvin cycle) in plants and cyanobacteria that perform oxygenic photosynthesis, (2) reductive citrate cycle in photosynthetic green sulfur bacteria and some chemolithoautotrophs, (3) 3-hydroxypropionate bi-cycle in photosynthetic green nonsulfur bacteria, two variants of 4-hydroxybutyrate pathways in Crenarchaeota called (4) hydroxypropionate-hydroxybutyrate cycle and (5) dicarboxylate-hydroxybutyrate cycle, and (6) reductive acetyl-CoA pathway in methanogenic bacteria.

[Glycolysis, core module involving three-carbon compounds (module M00002, complete in this genome)]
1) Glycerone phosphate <=> D-Glyceraldehyde 3-phosphate. D-Glyceraldehyde 3-phosphate <=> Glycerone phosphate (R01015, EC 5.3.1.1). Catalysed by triosephosphate isomerase (TIM): tpiA (KHQ08_08095).
2) D-Glyceraldehyde 3-phosphate <=> 3-Phospho-D-glyceroyl phosphate. D-Glyceraldehyde 3-phosphate + Orthophosphate + NAD+ <=> 3-Phospho-D-glyceroyl phosphate + NADH + H+ (R01061, EC 1.2.1.12). Catalysed by glyceraldehyde 3-phosphate dehydrogenase (phosphorylating): gap (KHQ08_15010).
3) 3-Phospho-D-glyceroyl phosphate <=> 3-Phospho-D-glycerate. ATP + 3-Phospho-D-glycerate <=> ADP + 3-Phospho-D-glyceroyl phosphate (R01512, EC 2.7.2.3). Catalysed by phosphoglycerate kinase: KHQ08_15015.
4) 3-Phospho-D-glycerate <=> 2-Phospho-D-glycerate. 2-Phospho-D-glycerate <=> 3-Phospho-D-glycerate (R01518, EC 5.4.2.11). Catalysed by 2,3-bisphosphoglycerate-dependent phosphoglycerate mutase: KHQ08_13945.
5) 2-Phospho-D-glycerate <=> Phosphoenolpyruvate. 2-Phospho-D-glycerate <=> Phosphoenolpyruvate + H2O (R00658, EC 4.2.1.11). Catalysed by enolase 1/2/3: eno (KHQ08_08330).
6) Phosphoenolpyruvate => Pyruvate. ATP + Pyruvate <=> ADP + Phosphoenolpyruvate (R00200, EC 2.7.1.40). Catalysed by pyruvate kinase: pyk (KHQ08_01340), pyk (KHQ08_15175).

[Pentose phosphate pathway, oxidative phase, glucose-6P => ribulose-5P (module M00006, complete in this genome)]
1) beta-D-Glucose 6-phosphate => D-Glucono-1,5-lactone 6-phosphate. beta-D-Glucose 6-phosphate + NADP+ <=> D-Glucono-1,5-lactone 6-phosphate + NADPH + H+ (R02736, EC 1.1.1.363, 1.1.1.49). Catalysed by glucose-6-phosphate 1-dehydrogenase: zwf (KHQ08_04940). Alternatively: beta-D-Glucose 6-phosphate + NAD+ <=> D-Glucono-1,5-lactone 6-phosphate + NADH + H+ (R10907, EC 1.1.1.363). Catalysed by glucose-6-phosphate 1-dehydrogenase: zwf.
2) D-Glucono-1,5-lactone 6-phosphate => 6-Phospho-D-gluconate. D-Glucono-1,5-lactone 6-phosphate + H2O <=> 6-Phospho-D-gluconate (R02035, EC 3.1.1.31). Catalysed by 6-phosphogluconolactonase: pgl (KHQ08_04935).
3) 6-Phospho-D-gluconate => D-Ribulose 5-phosphate. 6-Phospho-D-gluconate + NADP+ <=> D-Ribulose 5-phosphate + CO2 + NADPH + H+ (R01528, EC 1.1.1.44). Catalysed by 6-phosphogluconate dehydrogenase: gndA (KHQ08_13115). Alternatively: 6-Phospho-D-gluconate + NAD+ <=> D-Ribulose 5-phosphate + CO2 + NADH + H+ (R10221, EC 1.1.1.343). Catalysed by 6-phosphogluconate dehydrogenase: gndA.

[Methylcitrate cycle (module M00982, complete in this genome)]
1) Oxaloacetate + Propanoyl-CoA <=> 2-Methylcitrate. 2-Methylcitrate + CoA <=> Propanoyl-CoA + Oxaloacetate + H2O (R00931, EC 2.3.3.5). Catalysed by 2-methylcitrate synthase: prpC (KHQ08_01725).
2) 2-Methylcitrate => 2-Methyl-trans-aconitate. Reaction R11263.
3) 2-Methyl-trans-aconitate => (Z)-But-2-ene-1,2,3-tricarboxylate. Reaction R11264.
Alternative to steps 2-3: 2-Methylcitrate => (Z)-But-2-ene-1,2,3-tricarboxylate. 2-Methylcitrate <=> (Z)-But-2-ene-1,2,3-tricarboxylate + H2O (R04424, EC 4.2.1.79). Catalysed by 2-methylcitrate dehydratase: KHQ08_01730.
4) (Z)-But-2-ene-1,2,3-tricarboxylate <=> (2S,3R)-3-Hydroxybutane-1,2,3-tricarboxylate. (2S,3R)-3-Hydroxybutane-1,2,3-tricarboxylate <=> (Z)-But-2-ene-1,2,3-tricarboxylate + H2O (R04425, EC 4.2.1.99). Catalysed by aconitate hydratase A / 2-methylisocitrate dehydratase: acnA (KHQ08_02355).
5) (2S,3R)-3-Hydroxybutane-1,2,3-tricarboxylate <=> Succinate. (2S,3R)-3-Hydroxybutane-1,2,3-tricarboxylate <=> Pyruvate + Succinate (R00409, EC 4.1.3.30). Catalysed by isocitrate/methylisocitrate lyase: aceA (KHQ08_04965); methylisocitrate lyase: prpB (KHQ08_01720).
6) Succinate <=> Fumarate. Quinone + Succinate <=> Hydroquinone + Fumarate (R02164, EC 1.3.5.1). Catalysed by succinate dehydrogenase flavoprotein subunit: KHQ08_16850; succinate dehydrogenase iron-sulfur subunit: KHQ08_16845; succinate dehydrogenase cytochrome b subunit: sdhC (KHQ08_16860); succinate dehydrogenase membrane anchor subunit: sdhD (KHQ08_16855).
7) Fumarate <=> (S)-Malate. (S)-Malate <=> Fumarate + H2O (R01082, EC 4.2.1.2). Catalysed by fumarate hydratase, class II: fumC (KHQ08_05080).
8) (S)-Malate <=> Oxaloacetate. (S)-Malate + NAD+ <=> Oxaloacetate + NADH + H+ (R00342, EC 1.1.1.37). Catalysed by malate dehydrogenase: mdh (KHQ08_16990).

[Glyoxylate cycle (module M00012, complete in this genome)]
1) Acetyl-CoA + Oxaloacetate <=> Citrate. Citrate + CoA <=> Acetyl-CoA + H2O + Oxaloacetate (R00351, EC 2.3.3.1, 2.3.3.5). Catalysed by citrate synthase: gltA (KHQ08_08050); 2-methylcitrate synthase: prpC.
2) Citrate => cis-Aconitate. Citrate <=> cis-Aconitate + H2O (R01325, EC 4.2.1.3). Catalysed by aconitate hydratase A / 2-methylisocitrate dehydratase: acnA.
3) cis-Aconitate => Isocitrate. Isocitrate <=> cis-Aconitate + H2O (R01900, EC 4.2.1.3). Catalysed by aconitate hydratase A / 2-methylisocitrate dehydratase: acnA.
4) Isocitrate => Glyoxylate. Isocitrate <=> Succinate + Glyoxylate (R00479, EC 4.1.3.1). Catalysed by isocitrate/methylisocitrate lyase: aceA.
5) Acetyl-CoA + Glyoxylate <=> (S)-Malate. (S)-Malate + CoA <=> Acetyl-CoA + H2O + Glyoxylate (R00472, EC 2.3.3.9). Catalysed by malate synthase: KHQ08_14670.
6) (S)-Malate <=> Oxaloacetate. Reaction R00342 (mdh), as in step 8 of module M00982.

[Pentose phosphate pathway, non-oxidative phase, fructose-6P => ribose-5P (module M00007, complete in this genome)]
1) D-Fructose 6-phosphate + D-Glyceraldehyde 3-phosphate <=> D-Erythrose 4-phosphate + D-Xylulose 5-phosphate (R01067, EC 2.2.1.1). Catalysed by transketolase: tkt (KHQ08_15005).
2) D-Erythrose 4-phosphate + D-Fructose 6-phosphate <=> Sedoheptulose 7-phosphate + D-Glyceraldehyde 3-phosphate. Sedoheptulose 7-phosphate + D-Glyceraldehyde 3-phosphate <=> D-Erythrose 4-phosphate + D-Fructose 6-phosphate (R08575, EC 2.2.1.2). Catalysed by transaldolase: fsa (KHQ08_15370).
3) Sedoheptulose 7-phosphate + D-Glyceraldehyde 3-phosphate <=> D-Ribose 5-phosphate + D-Xylulose 5-phosphate (R01641, EC 2.2.1.1). Catalysed by transketolase: tkt.
4) D-Xylulose 5-phosphate <=> D-Ribulose 5-phosphate. Reaction R01529.
5) D-Ribulose 5-phosphate <=> D-Ribose 5-phosphate. D-Ribose 5-phosphate <=> D-Ribulose 5-phosphate (R01056, EC 5.3.1.6). Catalysed by ribose 5-phosphate isomerase A: rpiA (KHQ08_07885).

[Glycine cleavage system (module M00621, complete in this genome)]
1) Glycine + Lipoylprotein <=> [Protein]-S8-aminomethyldihydrolipoyllysine + CO2 (R03425, EC 1.4.4.2). Catalysed by glycine cleavage system P protein (glycine dehydrogenase): gcvP (KHQ08_00565).
2) [Protein]-S8-aminomethyldihydrolipoyllysine + Tetrahydrofolate <=> Dihydrolipoylprotein + 5,10-Methylenetetrahydrofolate + Ammonia (R04125, EC 2.1.2.10). Catalysed by glycine cleavage system T protein (aminomethyltransferase): gcvT (KHQ08_00575).
3) Dihydrolipoylprotein => Lipoylprotein. Dihydrolipoylprotein + NAD+ <=> Lipoylprotein + NADH + H+ (R03815, EC 1.8.1.4). Catalysed by dihydrolipoyl dehydrogenase: lpdA (KHQ08_03535), lpdA (KHQ08_08360), KHQ08_17025.
4) From the substrate of step 2: Glycine + Tetrahydrofolate => Ammonia + 5,10-Methylenetetrahydrofolate. Glycine + Tetrahydrofolate + NAD+ <=> 5,10-Methylenetetrahydrofolate + Ammonia + CO2 + NADH + H+ (R01221, EC 1.4.1.27). Catalysed by glycine cleavage system P protein (glycine dehydrogenase): gcvP; dihydrolipoyl dehydrogenase: lpdA, KHQ08_17025; glycine cleavage system T protein (aminomethyltransferase): gcvT; glycine cleavage system H protein: gcvH (KHQ08_00570).

[Citrate cycle, first carbon oxidation, oxaloacetate => 2-oxoglutarate (module M00010, complete in this genome)]
1) Oxaloacetate + Acetyl-CoA <=> Citrate. Reaction R00351 (gltA, prpC), as in step 1 of module M00012.
2) Citrate => Isocitrate. Reaction R01325 (acnA), as in step 2 of module M00012. Then: Reaction R01900 (acnA), as in step 3 of module M00012. Alternatively: Citrate <=> Isocitrate (R01324, EC 4.2.1.3). Catalysed by aconitate hydratase A / 2-methylisocitrate dehydratase: acnA.
3) Isocitrate => 2-Oxoglutarate. Isocitrate + NADP+ <=> Oxalosuccinate + NADPH + H+ (R01899, EC 1.1.1.42). Catalysed by isocitrate dehydrogenase: KHQ08_08555. Then: Oxalosuccinate <=> 2-Oxoglutarate + CO2 (R00268, EC 1.1.1.42). Catalysed by isocitrate dehydrogenase: KHQ08_08555. Alternatively: Isocitrate + NADP+ <=> 2-Oxoglutarate + CO2 + NADPH + H+ (R00267, EC 1.1.1.42). Catalysed by isocitrate dehydrogenase: KHQ08_08555.

[Cysteine biosynthesis, serine => cysteine (module M00021, complete in this genome)]
1) L-Serine => O-Acetyl-L-serine. L-Serine + Acetyl-CoA <=> O-Acetyl-L-serine + CoA (R00586, EC 2.3.1.30). Catalysed by serine O-acetyltransferase: cysE (KHQ08_11170).
2) O-Acetyl-L-serine + Hydrogen sulfide => L-Cysteine. O-Acetyl-L-serine + Hydrogen sulfide <=> L-Cysteine + Acetate (R00897, EC 2.5.1.47). Catalysed by cysteine synthase: KHQ08_08965.

[CAM (Crassulacean acid metabolism), light (module M00169, complete in this genome)]
1) (S)-Malate <=> Pyruvate + CO2. (S)-Malate + NADP+ <=> Pyruvate + CO2 + NADPH + H+ (R00216, EC 1.1.1.40). Catalysed by malate dehydrogenase (oxaloacetate-decarboxylating)(NADP+): KHQ08_07925.
2) Pyruvate => Phosphoenolpyruvate. ATP + Pyruvate + Orthophosphate <=> AMP + Phosphoenolpyruvate + Diphosphate (R00206, EC 2.7.9.1). Catalysed by pyruvate, orthophosphate dikinase: ppdK (KHQ08_05740).

[Reductive pentose phosphate cycle (Calvin cycle) (module M00165, partly present)]
1) CO2 + D-Ribulose 1,5-bisphosphate => 3-Phospho-D-glycerate. Reaction R00024.
2) 3-Phospho-D-glycerate <=> 3-Phospho-D-glyceroyl phosphate. Reaction R01512 (KHQ08_15015), as in step 3 of module M00002.
3) 3-Phospho-D-glyceroyl phosphate <=> D-Glyceraldehyde 3-phosphate. Reaction R01061 (gap), as in step 2 of module M00002.
4) D-Glyceraldehyde 3-phosphate <=> Glycerone phosphate. Reaction R01015 (tpiA), as in step 1 of module M00002.
5) D-Glyceraldehyde 3-phosphate + Glycerone phosphate <=> D-Fructose 1,6-bisphosphate. Reaction R01068.
6) D-Fructose 1,6-bisphosphate => D-Fructose 6-phosphate. D-Fructose 1,6-bisphosphate + H2O <=> D-Fructose 6-phosphate + Orthophosphate (R00762, EC 3.1.3.11). Catalysed by fructose-1,6-bisphosphatase II / sedoheptulose-1,7-bisphosphatase: glpX (KHQ08_11200).
7) D-Fructose 6-phosphate + D-Glyceraldehyde 3-phosphate <=> D-Erythrose 4-phosphate + D-Xylulose 5-phosphate. Reaction R01067 (tkt), as in step 1 of module M00007.
8) D-Erythrose 4-phosphate + Glycerone phosphate => Sedoheptulose 1,7-bisphosphate. Reaction R01829.
9) From the product of step 7: D-Erythrose 4-phosphate + D-Fructose 6-phosphate <=> Sedoheptulose 7-phosphate + D-Glyceraldehyde 3-phosphate. Reaction R08575 (fsa), as in step 2 of module M00007.
10) From the product of step 8: Sedoheptulose 1,7-bisphosphate => Sedoheptulose 7-phosphate. Sedoheptulose 1,7-bisphosphate + H2O <=> Sedoheptulose 7-phosphate + Orthophosphate (R01845, EC 3.1.3.11, 3.1.3.37). Catalysed by fructose-1,6-bisphosphatase II / sedoheptulose-1,7-bisphosphatase: glpX.
11) Sedoheptulose 7-phosphate + D-Glyceraldehyde 3-phosphate <=> D-Ribose 5-phosphate + D-Xylulose 5-phosphate. Reaction R01641 (tkt), as in step 3 of module M00007.
12) D-Ribose 5-phosphate <=> D-Ribulose 5-phosphate. Reaction R01056 (rpiA), as in step 5 of module M00007.
13) From the product of step 11: D-Xylulose 5-phosphate <=> D-Ribulose 5-phosphate. Reaction R01529.
14) D-Ribulose 5-phosphate => D-Ribulose 1,5-bisphosphate. Reaction R01523.

[Glycolysis (Embden-Meyerhof pathway), glucose => pyruvate (module M00001, partly present)]
1) alpha-D-Glucose => alpha-D-Glucose 6-phosphate. ATP + alpha-D-Glucose <=> ADP + alpha-D-Glucose 6-phosphate (R01786, EC 2.7.1.2). Catalysed by glucokinase: KHQ08_13930.
2) alpha-D-Glucose 6-phosphate <=> D-Fructose 6-phosphate (R13199, EC 5.3.1.9). Catalysed by glucose-6-phosphate isomerase: pgi (KHQ08_03025).
3) D-Fructose 6-phosphate => D-Fructose 1,6-bisphosphate. Reaction R00756 or R05805.
4) D-Fructose 1,6-bisphosphate <=> Glycerone phosphate + D-Glyceraldehyde 3-phosphate. Reaction R01068.
5) Glycerone phosphate <=> D-Glyceraldehyde 3-phosphate. Reaction R01015 (tpiA), as in step 1 of module M00002.
6) D-Glyceraldehyde 3-phosphate <=> 3-Phospho-D-glyceroyl phosphate. Reaction R01061 (gap), as in step 2 of module M00002.
7) 3-Phospho-D-glyceroyl phosphate <=> 3-Phospho-D-glycerate. Reaction R01512 (KHQ08_15015), as in step 3 of module M00002.
8) 3-Phospho-D-glycerate <=> 2-Phospho-D-glycerate. Reaction R01518 (KHQ08_13945), as in step 4 of module M00002.
9) 2-Phospho-D-glycerate <=> Phosphoenolpyruvate. Reaction R00658 (eno), as in step 5 of module M00002.
10) Phosphoenolpyruvate => Pyruvate. Reaction R00200 (pyk), as in step 6 of module M00002.

[Serine biosynthesis, glycerate-3P => serine (module M00020, partly present)]
1) 3-Phospho-D-glycerate => 3-Phosphonooxypyruvate. 3-Phospho-D-glycerate + NAD+ <=> 3-Phosphonooxypyruvate + NADH + H+ (R01513, EC 1.1.1.95). Catalysed by D-3-phosphoglycerate dehydrogenase / 2-oxoglutarate reductase: serA (KHQ08_14805).
2) 3-Phosphonooxypyruvate => O-Phospho-L-serine. Reaction R04173.
3) O-Phospho-L-serine => L-Serine. O-Phospho-L-serine + H2O <=> L-Serine + Orthophosphate (R00582, EC 3.1.3.3). Catalysed by phosphoserine phosphatase: serB (KHQ08_11680).

[Further reactions]
Acetyl-CoA => Malonyl-CoA. ATP + Acetyl-CoA + HCO3- <=> ADP + Orthophosphate + Malonyl-CoA (R00742, EC 6.4.1.2). Catalysed by acetyl-CoA carboxylase, biotin carboxylase subunit: accC (KHQ08_10455); acetyl-CoA carboxylase carboxyl transferase subunit alpha: KHQ08_17040; acetyl-CoA carboxylase carboxyl transferase subunit beta: accD (KHQ08_17335); acetyl-CoA carboxylase biotin carboxyl carrier protein: KHQ08_10450.
3-Hydroxypropionyl-CoA => Propenoyl-CoA. 3-Hydroxypropionyl-CoA <=> Propenoyl-CoA + H2O (R03045, EC 4.2.1.17). Catalysed by 3-hydroxyacyl-CoA dehydrogenase / enoyl-CoA hydratase / 3-hydroxybutyryl-CoA epimerase: KHQ08_04610.
Crotonoyl-CoA <=> (S)-3-Hydroxybutanoyl-CoA. (S)-3-Hydroxybutanoyl-CoA <=> Crotonoyl-CoA + H2O (R03026, EC 4.2.1.150, 4.2.1.17). Catalysed by short-chain-enoyl-CoA hydratase: KHQ08_10200; 3-hydroxyacyl-CoA dehydrogenase / enoyl-CoA hydratase / 3-hydroxybutyryl-CoA epimerase: KHQ08_04610.
(S)-3-Hydroxybutanoyl-CoA <=> Acetoacetyl-CoA. (S)-3-Hydroxybutanoyl-CoA + NAD+ <=> Acetoacetyl-CoA + NADH + H+ (R01975, EC 1.1.1.35). Catalysed by 3-hydroxyacyl-CoA dehydrogenase / enoyl-CoA hydratase / 3-hydroxybutyryl-CoA epimerase: KHQ08_04610; 3-hydroxyacyl-CoA dehydrogenase: KHQ08_01185.
Acetoacetyl-CoA <=> Acetyl-CoA. 2 Acetyl-CoA <=> CoA + Acetoacetyl-CoA (R00238, EC 2.3.1.9). Catalysed by acetyl-CoA C-acetyltransferase: KHQ08_03450, KHQ08_04605, KHQ08_15205.
Succinate <=> Succinyl-CoA. ATP + Succinate + CoA <=> ADP + Orthophosphate + Succinyl-CoA (R00405, EC 6.2.1.5). Catalysed by succinyl-CoA synthetase alpha subunit: sucD (KHQ08_17000); succinyl-CoA synthetase beta subunit: sucC (KHQ08_16995).
Pyruvate => Oxaloacetate. ATP + Pyruvate + HCO3- <=> ADP + Orthophosphate + Oxaloacetate (R00344, EC 6.4.1.1). Catalysed by pyruvate carboxylase: pyc (KHQ08_15260).
Hydrogen peroxide => Oxygen. 2 Hydrogen peroxide <=> Oxygen + 2 H2O (R00009, EC 1.11.1.6). Catalysed by catalase: katA (KHQ08_05335).
Acetate <=> Acetyl phosphate. ATP + Acetate <=> ADP + Acetyl phosphate (R00315, EC 2.7.2.1). Catalysed by acetate kinase: KHQ08_12540.
Acetate => Acetyl-CoA. ATP + Acetate + CoA <=> AMP + Diphosphate + Acetyl-CoA (R00235, EC 6.2.1.1). Catalysed by acetyl-CoA synthetase: KHQ08_03455, acs (KHQ08_15390).
10-Formyltetrahydrofolate => 5,10-Methenyltetrahydrofolate. 5,10-Methenyltetrahydrofolate + H2O <=> 10-Formyltetrahydrofolate + H+ (R01655, EC 3.5.4.9). Catalysed by methylenetetrahydrofolate dehydrogenase (NADP+) / methenyltetrahydrofolate cyclohydrolase: folD (KHQ08_04925).
5,10-Methenyltetrahydrofolate => 5,10-Methylenetetrahydrofolate. 5,10-Methylenetetrahydrofolate + NADP+ <=> 5,10-Methenyltetrahydrofolate + NADPH (R01220, EC 1.5.1.5). Catalysed by methylenetetrahydrofolate dehydrogenase (NADP+) / methenyltetrahydrofolate cyclohydrolase: folD.
5,10-Methylenetetrahydrofolate => 5-Methyltetrahydrofolate. 5-Methyltetrahydrofolate + NAD+ <=> 5,10-Methylenetetrahydrofolate + NADH + H+ (R07168, EC 1.5.1.54). Catalysed by methylenetetrahydrofolate reductase (NADH): metF (KHQ08_11950).
3-Oxopropanoate => Acetyl-CoA. 3-Oxopropanoate + CoA + NAD+ <=> Acetyl-CoA + CO2 + NADH + H+ (R00705, EC 1.2.1.18, 1.2.1.27). Catalysed by malonate-semialdehyde dehydrogenase (acetylating) / methylmalonate-semialdehyde dehydrogenase: KHQ08_15490.
3-Oxopropanoate => Acetyl-CoA. 3-Oxopropanoate + CoA + NADP+ <=> Acetyl-CoA + CO2 + NADPH + H+ (R00706, EC 1.2.1.18). Catalysed by malonate-semialdehyde dehydrogenase (acetylating) / methylmalonate-semialdehyde dehydrogenase: KHQ08_15490.
6-Phospho-D-gluconate => 2-Dehydro-3-deoxy-6-phospho-D-gluconate. 6-Phospho-D-gluconate <=> 2-Dehydro-3-deoxy-6-phospho-D-gluconate + H2O (R02036, EC 4.2.1.12). Catalysed by phosphogluconate dehydratase: edd (KHQ08_04930).
Pyruvate => Acetyl-CoA. Pyruvate + CoA + NAD+ <=> Acetyl-CoA + CO2 + NADH + H+ (R00209, EC 1.2.1.104). Catalysed by pyruvate dehydrogenase E1 component subunit alpha: pdhA (KHQ08_08340); dihydrolipoyl dehydrogenase: lpdA, KHQ08_17025.
2-Oxoglutarate => Succinyl-CoA. 2-Oxoglutarate + CoA + NAD+ <=> Succinyl-CoA + CO2 + NADH + H+ (R08549, EC 1.2.1.105). Catalysed by dihydrolipoyl dehydrogenase: lpdA, KHQ08_17025; 2-oxoglutarate dehydrogenase E2 component (dihydrolipoamide succinyltransferase): odhB (KHQ08_17010).
alpha-D-Glucose 6-phosphate <=> beta-D-Fructose 6-phosphate (R02740, EC 5.3.1.9). Catalysed by glucose-6-phosphate isomerase: pgi.
L-Serine => Ammonia + Pyruvate. L-Serine <=> Pyruvate + Ammonia (R00220, EC 4.3.1.19). Catalysed by threonine dehydratase: ilvA (KHQ08_08955).
Formate => CO2. Formate + NAD+ <=> H+ + CO2 + NADH (R00519, EC 1.17.1.9). Catalysed by formate dehydrogenase major subunit: fdhF (KHQ08_13610); formate dehydrogenase iron-sulfur subunit: KHQ08_13615.
D-Gluconic acid => 6-Phospho-D-gluconate. ATP + D-Gluconic acid <=> ADP + 6-Phospho-D-gluconate (R01737, EC 2.7.1.12). Catalysed by gluconokinase: KHQ08_01075.
Formaldehyde => Formate. S-Formylglutathione + H2O <=> Formate + Glutathione (R00527, EC 3.1.2.12). Catalysed by S-formylglutathione hydrolase: fghA (KHQ08_02535).
Formaldehyde => Formate. Formaldehyde + NAD+ + H2O <=> Formate + NADH + H+ (R00604, EC 1.2.1.46). Catalysed by glutathione-independent formaldehyde dehydrogenase: fdhA (KHQ08_05310).
Formaldehyde => Formate. S-(Hydroxymethyl)glutathione + NAD+ <=> S-Formylglutathione + NADH + H+ (R06983, EC 1.1.1.284). Catalysed by S-(hydroxymethyl)glutathione dehydrogenase / alcohol dehydrogenase: KHQ08_02550.

[Modules complete in this genome]
Cysteine biosynthesis, serine => cysteine (M00021)
Citrate cycle, first carbon oxidation, oxaloacetate => 2-oxoglutarate (M00010)
Citrate cycle, second carbon oxidation, 2-oxoglutarate => oxaloacetate (M00011)
Glyoxylate cycle (M00012)
Glycolysis, core module involving three-carbon compounds (M00002)
Pentose phosphate pathway, oxidative phase, glucose-6P => ribulose-5P (M00006)
Pentose phosphate pathway, non-oxidative phase, fructose-6P => ribose-5P (M00007)
Entner-Doudoroff pathway, glucose-6P => glyceraldehyde-3P + pyruvate (M00008)
Glycine cleavage system (M00621)
CAM (Crassulacean acid metabolism), light (M00169)
Methylcitrate cycle (M00982)
